Biosynthesis of siderophore group nonribosomal peptides - Corynebacterium pseudotuberculosis FRC41
KEGG pathway cpu01053
Organism: Corynebacterium pseudotuberculosis FRC41 (Prokaryotes > Bacteria > Actinomycetota > Corynebacterium)
Genes are placed on KEGG's reference pathway by orthology. The organism may not use every step.
Class: Metabolism > Metabolism of terpenoids and polyketides

Reactions:
Chorismate <=> Isochorismate (R01717, EC 5.4.4.2). Catalysed by isochorismate synthase: CPFRC_04530.
2,3-Dihydroxybenzoate => Enterochelin. 6 ATP + 3 2,3-Dihydroxybenzoate + 3 L-Serine <=> Enterochelin + 6 AMP + 6 Diphosphate (R07644, EC 6.3.2.14). Catalysed by enterobactin synthetase component D / holo-[acyl-carrier protein] synthase: CPFRC_06430.
